One subsystem of rBioNetDB (TheMEMOLab/SalmonMicrobialGenomeAtlas_SMGA), a genome-scale metabolic model of an organism or community that the file does not name: 8 reactions.
The model file names no subsystems; reactions are grouped by the subsystem or pathway that their identifiers have in BiGG, VMH, KEGG or MetaCyc, so a group may be only a fragment of its pathway.

reaction | equation | compartment | EC | gene rule | PMID
GTP cyclohydrolase I, nuclear | H2O + GTP C10H12N5O14P3 => H+ + Formate + 2-Amino-4-hydroxy-6-(erythro-1,2,3-trihydroxypropyl)dihydropteridine triphosphate | compartment n | 3.5.4.16 | - | -
6-pyruvoyltetrahydropterin synthase, nuclear | 2-Amino-4-hydroxy-6-(erythro-1,2,3-trihydroxypropyl)dihydropteridine triphosphate => Inorganic triphosphate + 6-Pyruvoyl-5,6,7,8-tetrahydropterin | compartment n | 4.2.3.12 | - | -
Sepiapterin reductase, nuclear | 2 H+ + 6-Pyruvoyl-5,6,7,8-tetrahydropterin + 2 Nicotinamide adenine dinucleotide phosphate - reduced => 2 Nicotinamide adenine dinucleotide phosphate + Tetrahydrobiopterin | compartment n | 1.1.1.153 | - | -
6-pyruvoyltetrahydropterin synthase | 2-Amino-4-hydroxy-6-(erythro-1,2,3-trihydroxypropyl)dihydropteridine triphosphate => Inorganic triphosphate + 6-Pyruvoyl-5,6,7,8-tetrahydropterin | cytosol | 4.2.3.12 | - | -
Sepiapterin reductase | 2 Nicotinamide adenine dinucleotide phosphate - reduced + 2 H+ + 6-Pyruvoyl-5,6,7,8-tetrahydropterin => 2 Nicotinamide adenine dinucleotide phosphate + Tetrahydrobiopterin | cytosol | 1.1.1.153 | - | -
Tetrahydrobiopterin-4a-carbinolamine dehydratase | Tetrahydrobiopterin-4a-carbinolamine => H2O + 6,7-Dihydrobiopterin | cytosol | - | - | -
6,7-dihydropteridine reductase | H+ + Nicotinamide adenine dinucleotide - reduced + 6,7-Dihydrobiopterin => Nicotinamide adenine dinucleotide + Tetrahydrobiopterin | cytosol | 1.5.1.34 | - | -
6,7-dihydropteridine reduction | 5-Methyltetrahydrofolate + 6,7-Dihydrobiopterin => H+ + 5,10-Methylenetetrahydrofolate + Tetrahydrobiopterin | cytosol | - | - | -

Subsystem: Tetrahydrobiopterin